One subsystem of Pseudomonas_aeruginosa_W60856_SEED_model (liaochen1988/Source_code_for_Pseudomonas_Metabolomics_Paper), a genome-scale metabolic model of Pseudomonas aeruginosa: 21 reactions and 30 genes.
The model file names no subsystems; reactions are grouped by the subsystem or pathway that their identifiers have in BiGG, VMH, KEGG or MetaCyc, so a group may be only a fragment of its pathway.

- Acetyl-CoA + L-Serine → CoA + O-Acetyl-L-serine in the cytosol_0. acetyl CoA L serine O acetyltransferase (EC 2.3.1.30), encoded by fig|287.6620.peg.5282.
- H2S + O-Acetyl-L-serine → Acetate + L-Cysteine in the cytosol_0. O3 acetyl L serine hydrogen sulfide 2 amino 2 carboxyethyltransferase (EC 2.5.1.47, 2.5.1.65), encoded by fig|287.6620.peg.2973 or fig|287.6620.peg.1809.
- H2O + L-Cysteine → NH3 + Pyruvate + H+ + H2S in the cytosol_0. L Cysteine hydrogen sulfide lyase deaminating pyruvate forming (EC 4.1.99.1, 4.4.1.1, 4.4.1.28), encoded by fig|287.6620.peg.431.
- Sulfite + Mercaptopyruvate ⇌ Pyruvate + H2S2O3 in the cytosol_0. 3-Mercaptopyruvate:cyanide sulfurtransferase (EC 2.8.1.2), encoded by fig|287.6620.peg.537.
- 3-Sulfolactate ⇌ Pyruvate + Sulfite in the cytosol_0. 3-sulfolactate bisulfite-lyase (EC 4.4.1.24), encoded by fig|287.6620.peg.1458 or fig|287.6620.peg.6029 or fig|287.6620.peg.2030.
- H2S2O3 + O-Acetyl-L-homoserine + trdrd → Acetate + H+ + Sulfite + Homocysteine + trdox in the cytosol_0. O acetyl L homoserine acetate lyase L homocysteine forming, encoded by fig|287.6620.peg.4344 or fig|287.6620.peg.5942 or fig|287.6620.peg.2485.
- Homocysteine + 5-Methyltetrahydropteroyltri-L-glutamate ⇌ L-Methionine + Tetrahydropteroyltri-L-glutamate in the cytosol_0. 5 Methyltetrahydropteroyltri L glutamate L homocysteine S methyltransferase (EC 2.1.1.14), encoded by fig|287.6620.peg.3957.
- H2O + ATP + L-Methionine → Phosphate + PPi + S-Adenosyl-L-methionine + H+ in the cytosol_0. ATP L methionine S adenosyltransferase (EC 2.5.1.6), encoded by fig|287.6620.peg.587.
- S-Adenosyl-L-methionine + H+ → CO2 + S-Adenosylmethioninamine in the cytosol_0. S adenosyl L methionine carboxy lyase 5 deoxy 5 adenosyl3 aminopropylmethylsulfonium forming (EC 4.1.1.50), encoded by fig|287.6620.peg.732 or fig|287.6620.peg.5676.
- Putrescine + S-Adenosylmethioninamine → H+ + 5-Methylthioadenosine + Spermidine in the cytosol_0. S-Adenosylmethioninamine:putrescine 3-aminopropyltransferase (EC 2.5.1.16), encoded by fig|287.6620.peg.4216 or fig|287.6620.peg.5677.
- L-Glutamate + 4-methylthio 2-oxobutyrate ⇌ 2-Oxoglutarate + L-Methionine in the cytosol_0. 2-keto-4-methylthiobutyrate transamination (EC 2.6.1.5, 2.6.1.57), encoded by fig|287.6620.peg.5264.
- Homocysteine + 5-Methyltetrahydrofolate ⇌ L-Methionine + Tetrahydrofolate in the cytosol_0. 5-Methyltetrahydrofolate:L-homocysteine S-methyltransferase (EC 2.1.1.13), encoded by fig|287.6620.peg.4048.
- H2O + S-Adenosyl-homocysteine ⇌ Homocysteine + Adenosine in the cytosol_0. S-Adenosyl-L-homocysteine hydrolase (EC 3.3.1.1), encoded by fig|287.6620.peg.464 or (fig|287.6620.peg.5314 or fig|287.6620.peg.2527 or fig|287.6620.peg.4227).
- H2S + O-Succinyl-L-homoserine → Succinate + Homocysteine in the cytosol_0. O4 succinyl L homoserine hydrogen sulfide S 3 amino 3 carboxypropyltransferase (EC 2.5.1.-, 2.5.1.48), encoded by fig|287.6620.peg.5942 or fig|287.6620.peg.2485.
- H2S + O-Acetyl-L-homoserine → Acetate + Homocysteine in the cytosol_0. O acetyl L homoserine hydrogen sulfide S 3 amino 3 carboxypropyltransferase (EC 2.5.1.49, 4.2.99.10), encoded by fig|287.6620.peg.4344 or fig|287.6620.peg.2485 or fig|287.6620.peg.5942.
- methylthioribulose-1-phosphate → H2O + 2,3-diketo5-methylthio-1-phosphopentane in the cytosol_0. S-Methyl-5-thio-D-ribulose-1-phosphate hydro-lyase (EC 4.2.1.109), encoded by fig|287.6620.peg.4221.
- 2,3-diketo5-methylthio-1-phosphopentane ⇌ 2-Hydroxy-3-keto-5-methylthiopentenyl-1-phosphate in the cytosol_0. 2 3 diketo 5 methylthiopentyl 1 phosphate keto enol isomerase (EC 3.1.3.77, 5.3.2.5), encoded by fig|287.6620.peg.4219.
- H2O + 2-Hydroxy-3-keto-5-methylthiopentenyl-1-phosphate → Phosphate + 1,2-dihydroxy-3-keto-5-methylthiopentene in the cytosol_0. 2 hydroxy 5 methylthio 3 oxopent 1 enyl phosphate phosphohydrolase (EC 3.1.3.77, 3.1.3.87), encoded by fig|287.6620.peg.4219.
- O2 + 1,2-dihydroxy-3-keto-5-methylthiopentene → Formate + 2 H+ + 4-methylthio 2-oxobutyrate in the cytosol_0. 1 2 dihydroxy 5 methylthiopent 1 en 3 one oxygen oxidoreductase formate forming (EC 1.13.11.54), encoded by fig|287.6620.peg.4220.
- Acetyl-CoA + L-Homoserine → CoA + O-Acetyl-L-homoserine in the cytosol_0. Acetyl-CoA:L-homoserine O-acetyltransferase (EC 2.3.1.31), encoded by fig|287.6620.peg.420 or fig|287.6620.peg.1289.
- NAD + 3-Mercaptolactate ⇌ NADH + H+ + Mercaptopyruvate in the cytosol_0. 3-Mercaptolactate:NAD+ oxidoreductase (EC 1.1.1.27), encoded by fig|287.6620.peg.3462 or fig|287.6620.peg.5674.

Genes: fig|287.6620.peg.5282, fig|287.6620.peg.2973, fig|287.6620.peg.1809, fig|287.6620.peg.4221, fig|287.6620.peg.5942, fig|287.6620.peg.2485, fig|287.6620.peg.4344, fig|287.6620.peg.3957, fig|287.6620.peg.431, fig|287.6620.peg.587, fig|287.6620.peg.537, fig|287.6620.peg.420, fig|287.6620.peg.1289, fig|287.6620.peg.3462, fig|287.6620.peg.5674, fig|287.6620.peg.1458, fig|287.6620.peg.6029, fig|287.6620.peg.2030, fig|287.6620.peg.5264, fig|287.6620.peg.4220, fig|287.6620.peg.4048, fig|287.6620.peg.4216, fig|287.6620.peg.5677, fig|287.6620.peg.464, fig|287.6620.peg.5314, fig|287.6620.peg.2527, fig|287.6620.peg.4227, fig|287.6620.peg.4219, fig|287.6620.peg.732, fig|287.6620.peg.5676

Subsystem: Cysteine and methionine metabolism